m9-EX_glc__D_e:10.0-EX_glu__L_e:8.33Context_Model (extrevaro/e-merlin): tRNA charging
Organism: Escherichia coli str. K-12 substr. MG1655
8 reactions and 8 genes.
The model file names no subsystems; reactions are grouped by the subsystem or pathway that their identifiers have in BiGG, VMH, KEGG or MetaCyc, so a group may be only a fragment of its pathway.

reaction | equation | compartment | EC | gene rule | PMID
CYSTRS: Cysteinyl-tRNA synthetase | L-Cysteine + ATP C10H12N5O13P3 + TRNA(Cys) → AMP C10H12N5O7P + L-Cysteinyl-tRNA(Cys) + Diphosphate | cytosol | 6.1.1.15, 6.1.1.16 | cysS | -
GLNTRS: Glutaminyl-tRNA synthetase | ATP C10H12N5O13P3 + L-Glutamine + TRNA(Gln) → AMP C10H12N5O7P + L-Glutaminyl-tRNA(Gln) + Diphosphate | cytosol | 6.1.1.18 | glnS | -
ILETRS: Isoleucyl-tRNA synthetase | ATP C10H12N5O13P3 + L-Isoleucine + TRNA(Ile) → AMP C10H12N5O7P + L-Isoleucyl-tRNA(Ile) + Diphosphate | cytosol | 6.1.1.5 | ileS | -
METTRS: Methionyl-tRNA synthetase | ATP C10H12N5O13P3 + L-Methionine + TRNA(Met) → AMP C10H12N5O7P + L-Methionyl-tRNA (Met) + Diphosphate | cytosol | 6.1.1.10 | metG | -
LYSTRS: Lysyl-tRNA synthetase | ATP C10H12N5O13P3 + L-Lysine + TRNA(Lys) → AMP C10H12N5O7P + L-Lysine-tRNA (Lys) + Diphosphate | cytosol | 6.1.1.6 | lysS or lysU | -
SERTRS: Seryl-tRNA synthetase | ATP C10H12N5O13P3 + L-Serine + TRNA(Ser) → AMP C10H12N5O7P + Diphosphate + L-Seryl-tRNA(Ser) | cytosol | 6.1.1.11 | serS | -
SERTRS2: Seryl-tRNA synthetase (selenocystein) | ATP C10H12N5O13P3 + L-Serine + TRNA(SeCys) → AMP C10H12N5O7P + Diphosphate + L-Seryl-tRNA(Sec) | cytosol | 6.1.1.11 | serS | -
SELCYSS: Selenocysteine synthase | Selenophosphate + L-Seryl-tRNA(Sec) → H+ + Phosphate + L-Selenocysteinyl-tRNA(Sec) | cytosol | 2.9.1.1 | selA | -

Genes: cysS, glnS, ileS, metG, lysS, lysU, selA, serS